SRR9206394.asm1 (Gibbons-Lab/2021_microbiome_course_data): Nucleotide Salvage Pathway
Organism: an organism or community that the file does not name
128 reactions and 64 genes.
The model file names no subsystems; reactions are grouped by the subsystem or pathway that their identifiers have in BiGG, VMH, KEGG or MetaCyc, so a group may be only a fragment of its pathway.

reaction | equation | compartment | EC | gene rule | PMID
23PDE2pp: 2',3'-cyclic-nucleotide phosphodiesterase (UMP) (periplasm) | 2',3'-Cyclic UMP + H2O -> 3 UMP + H+ | periplasm | 3.1.4.16 | k141_86_83 | -
3NTD2pp: 3'-nucleotidase (UMP) (periplasm) | 3 UMP + H2O -> Phosphate + Uridine | periplasm | 3.1.3.6 | k141_86_83 | -
23PDE4pp: 2',3'-cyclic-nucleotide phosphodiesterase (CMP) (periplasm) | 2',3'-Cyclic CMP + H2O -> 3 CMP + H+ | periplasm | 3.1.4.16 | k141_86_83 | -
3NTD4pp: 3'-nucleotidase (CMP) (periplasm) | 3 CMP + H2O -> Cytidine + Phosphate | periplasm | 3.1.3.6 | k141_86_83 | -
23PDE7pp: 2',3'-cyclic-nucleotide phosphodiesterase (AMP) (periplasm) | 2',3'-Cyclic AMP + H2O -> 3 AMP + H+ | periplasm | 3.1.4.16 | k141_86_83 | -
3NTD7pp: 3'-nucleotidase (AMP) (periplasm) | 3 AMP + H2O -> Adenosine + Phosphate | periplasm | 3.1.3.6 | k141_86_83 | -
23PDE9pp: 2',3'-cyclic-nucleotide phosphodiesterase (GMP) (periplasm) | 2',3'-Cyclic GMP + H2O -> Guanosine 3 phosphate + H+ | periplasm | 3.1.4.16 | k141_86_83 | -
3NTD9pp: 3'-nucleotidase (GMP) (periplasm) | Guanosine 3 phosphate + H2O -> Guanosine + Phosphate | periplasm | 3.1.3.6 | k141_86_83 | -
ADK1: Adenylate kinase | AMP + ATP <-> 2 ADP | cytosol | 2.7.4.3 | k141_100_79 | -
ADK3: Adentylate kinase (GTP) | AMP + GTP <-> ADP + GDP | cytosol | 2.7.4.10, 2.7.4.4 | k141_100_79 | -
ADNCYC: Adenylate cyclase | ATP -> CAMP + Diphosphate | cytosol | 4.6.1.1 | - | -
PDE1: 3',5'-cyclic-nucleotide phosphodiesterase | CAMP + H2O -> AMP + H+ | cytosol | 3.1.4.17, 3.1.4.53 | k141_9_77 | -
ADPRDP: ADPribose diphosphatase | ADPribose + H2O -> AMP + 2 H+ + Alpha-D-Ribose 5-phosphate | cytosol | 3.6.1.13 | k141_92_28 | -
AMPN: AMP nucleosidase | AMP + H2O -> Adenine + Alpha-D-Ribose 5-phosphate | cytosol | 3.2.2.4 | k141_40_116 | -
ADPT: Adenine phosphoribosyltransferase | Adenine + 5-Phospho-alpha-D-ribose 1-diphosphate -> AMP + Diphosphate | cytosol | 2.4.2.7, 2.4.2.8 | k141_100_80 or k141_46_4 or k141_59_82 or k141_99_269 | -
PUNP1: Purine-nucleoside phosphorylase (Adenosine) | Adenosine + Phosphate <-> Adenine + Alpha-D-Ribose 1-phosphate | cytosol | 2.4.2.1 | k141_100_21 or k141_85_4 | -
PUNP2: Purine-nucleoside phosphorylase (Deoxyadenosine) | Deoxyadenosine + Phosphate <-> 2-Deoxy-D-ribose 1-phosphate + Adenine | cytosol | 2.4.2.1 | k141_100_21 or k141_85_4 | -
DURIPP: Deoxyuridine phosphorylase | Deoxyuridine + Phosphate <-> 2-Deoxy-D-ribose 1-phosphate + Uracil | cytosol | 2.4.2.1, 2.4.2.2, 2.4.2.3, 2.4.2.4 | k141_100_21 or k141_85_4 | -
PUNP4: Purine-nucleoside phosphorylase (Deoxyguanosine) | Deoxyguanosine + Phosphate <-> 2-Deoxy-D-ribose 1-phosphate + Guanine | cytosol | 2.4.2.1, 2.4.2.4 | k141_100_21 or k141_85_4 | -
PUNP6: Purine-nucleoside phosphorylase (Deoxyinosine) | Deoxyinosine + Phosphate <-> 2-Deoxy-D-ribose 1-phosphate + Hypoxanthine | cytosol | 2.4.2.1, 2.4.2.4 | k141_100_21 or k141_85_4 | -
TMDPP: Thymidine phosphorylase | Phosphate + Thymidine <-> 2-Deoxy-D-ribose 1-phosphate + Thymine | cytosol | 2.4.2.2, 2.4.2.4 | k141_85_4 | -
HXPRT: Hypoxanthine phosphoribosyltransferase (Hypoxanthine) | Hypoxanthine + 5-Phospho-alpha-D-ribose 1-diphosphate -> IMP + Diphosphate | cytosol | 2.4.2.8 | k141_100_80 | -
NTD11: 5'-nucleotidase (IMP) | H2O + IMP -> Inosine + Phosphate | cytosol | 3.1.3.5, 3.1.3.99 | k141_86_83 or k141_99_226 or k141_99_55 | -
PUNP5: Purine-nucleoside phosphorylase (Inosine) | Inosine + Phosphate <-> Hypoxanthine + Alpha-D-Ribose 1-phosphate | cytosol | 2.4.2.1, 2.4.2.15 | k141_100_21 or k141_85_4 | -
PUNP3: Purine-nucleoside phosphorylase (Guanosine) | Guanosine + Phosphate <-> Guanine + Alpha-D-Ribose 1-phosphate | cytosol | 2.4.2.1, 2.4.2.15 | k141_100_21 or k141_85_4 | -
GUAD: Guanine deaminase | Guanine + H2O + H+ -> Ammonium + Xanthine | cytosol | 3.5.4.3 | k141_46_60 or k141_52_147 | -
PUNP7: Purine-nucleoside phosphorylase (Xanthosine) | Phosphate + Xanthosine <-> Alpha-D-Ribose 1-phosphate + Xanthine | cytosol | 2.4.2.-, 2.4.2.1 | k141_85_4 | -
XPPT: Xanthine phosphoribosyltransferase | 5-Phospho-alpha-D-ribose 1-diphosphate + Xanthine -> Diphosphate + Xanthosine 5'-phosphate | cytosol | 2.4.2.22, 2.4.2.8 | k141_100_80 or k141_46_4 | -
NTD10: 5'-nucleotidase (XMP) | H2O + Xanthosine 5'-phosphate -> Phosphate + Xanthosine | cytosol | 3.1.3.5 | k141_86_83 or k141_89_61 or k141_99_226 or k141_99_55 | -
GUAPRT: Guanine phosphoribosyltransferase | Guanine + 5-Phospho-alpha-D-ribose 1-diphosphate -> GMP + Diphosphate | cytosol | 2.4.2.22, 2.4.2.7, 2.4.2.8 | k141_100_80 or k141_59_82 or k141_99_269 | -
GK1: Guanylate kinase (GMP:ATP) | ATP + GMP <-> ADP + GDP | cytosol | 2.7.4.8 | k141_85_257 | -
NTD9: 5'-nucleotidase (GMP) | GMP + H2O -> Guanosine + Phosphate | cytosol | 3.1.3.5 | k141_86_83 or k141_89_61 or k141_99_226 or k141_99_55 | -
DURADx: Dihydrouracil dehydrogenase (NAD) | 5,6-dihydrouracil + NAD+ <-> H+ + NADH + Uracil | cytosol | 1.3.1.1 | k141_100_245 | -
UPPRT: Uracil phosphoribosyltransferase | 5-Phospho-alpha-D-ribose 1-diphosphate + Uracil -> Diphosphate + UMP | cytosol | 2.4.2.9 | k141_87_32 | -
NTD2: 5'-nucleotidase (UMP) | H2O + UMP -> Phosphate + Uridine | cytosol | 3.1.3.5 | k141_86_83 or k141_89_61 or k141_99_226 or k141_99_55 | -
URIK1: Uridine kinase  ATPUridine | ATP + Uridine -> ADP + H+ + UMP | cytosol | 2.7.1.213, 2.7.1.48 | k141_56_19 or k141_64_25 | -
UMPK: UMP kinase | ATP + UMP <-> ADP + UDP | cytosol | 2.7.4.14, 2.7.4.22, 2.7.4.4 | k141_100_247 or k141_85_294 or k141_99_134 or (k141_85_294 and k141_99_134) | -
URIK2: Uridine kinase (GTP:Uridine) | GTP + Uridine -> GDP + H+ + UMP | cytosol | 2.7.1.48 | k141_56_19 or k141_64_25 | -
AP4AS: Ap4A synthetase | 2 ATP + H+ -> P1,P4-Bis(5'-adenosyl) tetraphosphate + Diphosphate | cytosol | 2.7.7 | k141_51_130 or k141_85_356 | -
AP4AH: Ap4A hydrolase | P1,P4-Bis(5'-adenosyl) tetraphosphate + H2O -> 2 ADP + 2 H+ | cytosol | 3.6.1.41 | - | -
ATPHs: ATP amine hydrolysis (spontaneous) | ATP + H2O + H+ -> ITP + Ammonium | cytosol | 3.5.4.17, 3.5.4.18 | none (spontaneous) | -
ADK4: Adentylate kinase (ITP) | AMP + ITP <-> ADP + IDP | cytosol | - | k141_100_79 | -
NTP10: Nucleoside-triphosphatase (ITP) | H2O + ITP -> H+ + IDP + Phosphate | cytosol | 3.6.1.5 | k141_99_137 | -
NTPP9: Nucleoside triphosphate pyrophosphorylase (itp) | H2O + ITP -> H+ + IMP + Diphosphate | cytosol | 3.6.1.-, 3.6.1.8, 3.6.1.9 | k141_100_210 or k141_23_50 | -
CSND: Cytosine deaminase | Cytosine + H2O + H+ -> Ammonium + Uracil | cytosol | 3.5.4.1 | k141_99_125 | -
CYTK1: Cytidylate kinase (CMP) | ATP + CMP <-> ADP + CDP | cytosol | 2.7.4.14, 2.7.4.25 | k141_100_247 or k141_85_294 | -
NDPK3: Nucleoside-diphosphate kinase (ATP:CDP) | ATP + CDP <-> ADP + CTP | cytosol | 2.7.4.6 | k141_100_79 or k141_74_9 | -
NTP5: Nucleoside-triphosphatase (CTP) | CTP + H2O -> CDP + H+ + Phosphate | cytosol | 3.6.1.15, 3.6.1.5 | k141_99_137 | -
PYK4: Pyruvate kinase(4) | CDP + H+ + Phosphoenolpyruvate -> CTP + Pyruvate | cytosol | 2.7.1.40 | k141_87_3 | -
NTPP4: Nucleoside triphosphate pyrophosphorylase (ctp) | CTP + H2O -> CMP + H+ + Diphosphate | cytosol | 3.6.1.65, 3.6.1.8, 3.6.1.9 | k141_100_210 or k141_92_28 | -
RNTR3: Ribonucleoside triphosphate reductase  CTP | CTP + Reduced thioredoxin -> DCTP + H2O + Oxidized thioredoxin | cytosol | 1.17.4.2 | k141_85_243 or k141_99_120 | -
DCTPD: DCTP deaminase | DCTP + H2O + H+ -> DUTP + Ammonium | cytosol | 3.5.4.13 | k141_100_287 | -
DUTPDP: DUTP diphosphatase | DUTP + H2O -> DUMP + H+ + Diphosphate | cytosol | 3.6.1.-, 3.6.1.23, 3.6.1.9 | k141_100_210 or k141_66_129 | -
NTD1: 5'-nucleotidase (dUMP) | DUMP + H2O -> Deoxyuridine + Phosphate | cytosol | 3.1.3.5, 3.1.3.89 | k141_86_83 | -
DURIK1: Deoxyuridine kinase (ATP:Deoxyuridine) | ATP + Deoxyuridine -> ADP + DUMP + H+ | cytosol | 2.7.1.145, 2.7.1.21 | k141_99_162 | -
TMDS: Thymidylate synthase | DUMP + 5,10-Methylenetetrahydrofolate -> 7,8-Dihydrofolate + DTMP | cytosol | 2.1.1.45 | k141_85_282 | -
DTMPK: DTMP kinase | ATP + DTMP <-> ADP + DTDP | cytosol | 2.7.4.12, 2.7.4.13, 2.7.4.9 | - | -
NDPK4: Nucleoside-diphosphate kinase (ATP:dTDP) | ATP + DTDP <-> ADP + DTTP | cytosol | 2.7.4.6 | k141_100_79 or k141_74_9 | -
NTPP7: Nucleoside triphosphate pyrophosphorylase (dttp) | DTTP + H2O -> DTMP + H+ + Diphosphate | cytosol | 3.6.1.19, 3.6.1.9 | k141_100_210 or k141_64_121 | -
NTD5: 5'-nucleotidase (dTMP) | DTMP + H2O -> Phosphate + Thymidine | cytosol | 3.1.3.35, 3.1.3.5, 3.1.3.89 | k141_86_83 or k141_89_61 or k141_99_55 | -
TMDK1: Thymidine kinase (ATP:thymidine) | ATP + Thymidine -> ADP + DTMP + H+ | cytosol | 2.7.1.145, 2.7.1.21 | k141_99_162 | -
URIDK2r: Uridylate kinase (dUMP) | ATP + DUMP <-> ADP + DUDP | cytosol | 2.7.4.13, 2.7.4.4, 2.7.4.9 | k141_85_294 or k141_99_134 | -
NDPK6: Nucleoside-diphosphate kinase (ATP:dUDP) | ATP + DUDP <-> ADP + DUTP | cytosol | 2.7.4.6 | k141_100_79 or k141_74_9 | -
NDPK7: Nucleoside-diphosphate kinase (ATP:dCDP) | ATP + DCDP <-> ADP + DCTP | cytosol | 2.7.4.6 | k141_100_79 or k141_74_9 | -
NTPP3: Nucleoside triphosphate pyrophosphorylase (dctp) | DCTP + H2O -> DCMP + H+ + Diphosphate | cytosol | 3.6.1.12, 3.6.1.65, 3.6.1.9 | k141_100_210 or k141_92_28 | -
CYTK2: Cytidylate kinase (dCMP) | ATP + DCMP <-> ADP + DCDP | cytosol | 2.7.4.13, 2.7.4.14, 2.7.4.25 | k141_85_294 | -
NTD3: 5'-nucleotidase (dCMP) | DCMP + H2O -> Deoxycytidine + Phosphate | cytosol | 3.1.3.5, 3.1.3.89 | k141_86_83 or k141_89_61 or k141_99_55 | -
DCYTD: Deoxycytidine deaminase | Deoxycytidine + H2O + H+ -> Deoxyuridine + Ammonium | cytosol | 3.5.4.5 | k141_100_287 | -
RNTR3c: Ribonucleoside-triphosphate reductase (CTP) (flavodoxin) | CTP + Flavodoxin (reduced) - obsolete -> DCTP + Flavodoxin (oxidized) - obsolete + H2O | cytosol | - | (k141_34_84 and k141_85_243) or (k141_51_187 and k141_85_243) or (k141_34_84 and k141_85_243 and k141_85_244) or (k141_51_187 and k141_85_243 and k141_85_244) | -
RNDR3: Ribonucleoside-diphosphate reductase (CDP) | CDP + Reduced thioredoxin -> DCDP + H2O + Oxidized thioredoxin | cytosol | 1.17.4.1 | k141_51_210 or k141_85_389 or k141_99_120 or (k141_51_191 and k141_51_210) or (k141_51_210 and k141_51_211) or (k141_51_210 and k141_64_5) or (k141_51_210 and k141_99_120) | -
RNDR3b: Ribonucleoside-diphosphate reductase (CDP) (glutaredoxin) | CDP + Glutaredoxin (reduced) -> DCDP + Glutaredoxin (oxidized) + H2O | cytosol | - | k141_51_210 | -
DGUNC: Diguanylate cyclase | 2 GTP -> Cyclic diguanosine monophosphate + 2 Diphosphate | cytosol | - | k141_100_24 or k141_51_180 or k141_84_10 or k141_95_204 or k141_99_206 | -
GTPH1: GTP diphosphohydrolase | GTP + 2 H2O -> GMP + 2 H+ + 2 Phosphate | cytosol | 3.6.1.5 | k141_99_60 | -
GTPHs: GTP amine hydrolysis (spontaneous) | GTP + H2O + H+ -> Ammonium + XTP | cytosol | - | none (spontaneous) | -
NTPP11: Nucleoside triphosphate pyrophosphorylase (xtp) | H2O + XTP -> H+ + Diphosphate + Xanthosine 5'-phosphate | cytosol | 3.6.1.-, 3.6.1.66 | k141_100_210 or k141_23_50 | -
GUACYC: Guanylate cyclase | GTP -> 3',5'-Cyclic GMP + Diphosphate | cytosol | 4.6.1.1, 4.6.1.2 | k141_51_139 | -
PDE4: 3',5'-cyclic-nucleotide phosphodiesterase | 3',5'-Cyclic GMP + H2O -> GMP + H+ | cytosol | 3.1.4.17, 3.1.4.35 | k141_9_77 | -
LDGUNPD: Linear diguanylate phosphodiesterase | 5-Phosphoguanylyl(3->5)guanosine + H2O -> 2 GMP + H+ | cytosol | - | - | -
NDPK1: Nucleoside-diphosphate kinase (ATP:GDP) | ATP + GDP <-> ADP + GTP | cytosol | 2.7.4.6 | k141_100_79 or k141_74_9 | -
NDPK2: Nucleoside-diphosphate kinase (ATP:UDP) | ATP + UDP <-> ADP + UTP | cytosol | 2.7.4.6 | k141_100_79 or k141_74_9 | -
NTPP8: Nucleoside triphosphate pyrophosphorylase (utp) | H2O + UTP -> H+ + Diphosphate + UMP | cytosol | 3.6.1.8, 3.6.1.9 | k141_100_210 or k141_64_121 | -
RNTR4: Ribonucleoside triphosphate reductase  UTP | Reduced thioredoxin + UTP -> DUTP + H2O + Oxidized thioredoxin | cytosol | 1.17.4.2 | k141_85_243 or k141_99_120 | -
RNTR4c: Ribonucleoside-triphosphate reductase (UTP) (flavodoxin) | Flavodoxin (reduced) - obsolete + UTP -> DUTP + Flavodoxin (oxidized) - obsolete + H2O | cytosol | - | (k141_34_84 and k141_85_243) or (k141_51_187 and k141_85_243) or (k141_34_84 and k141_85_243 and k141_85_244) or (k141_51_187 and k141_85_243 and k141_85_244) | -
NNATr: Nicotinate-nucleotide adenylyltransferase | ATP + H+ + Nicotinate D-ribonucleotide <-> Deamino-NAD+ + Diphosphate | cytosol | 2.7.7.1, 2.7.7.18 | k141_85_258 | -
NTD10pp: 5'-nucleotidase (XMP) | H2O + Xanthosine 5'-phosphate -> Phosphate + Xanthosine | periplasm | 3.1.3.5 | k141_99_225 | -
NTD11pp: 5'-nucleotidase (IMP) | H2O + IMP -> Inosine + Phosphate | periplasm | 3.1.3.5, 3.1.3.99 | k141_99_225 | -
NTD12pp: 5'-nucleotidase (dIMP) (periplasm) | DIMP C10H12N4O7P + H2O -> Deoxyinosine + Phosphate | periplasm | - | k141_99_225 | -
NTD1pp: 5'-nucleotidase (dUMP) | DUMP + H2O -> Deoxyuridine + Phosphate | periplasm | 3.1.3.5, 3.1.3.89 | k141_99_225 | -
NTD2pp: 5'-nucleotidase (UMP) | H2O + UMP -> Phosphate + Uridine | periplasm | 3.1.3.5 | k141_99_225 | -
NTD3pp: 5'-nucleotidase (dCMP) | DCMP + H2O -> Deoxycytidine + Phosphate | periplasm | 3.1.3.5, 3.1.3.89 | k141_99_225 | -
NTD4: 5'-nucleotidase (CMP) | CMP + H2O -> Cytidine + Phosphate | cytosol | 3.1.3.5, 3.1.3.91 | k141_86_83 or k141_89_61 or k141_99_226 or k141_99_55 | -
CYTDK1: ATP:cytidine 5'-phosphotransferase | ATP + Cytidine -> ADP + CMP + H+ | cytosol | 2.7.1.213, 2.7.1.48 | k141_56_19 or k141_64_25 | -
CYTDK2: Cytidine kinase (GTP) | Cytidine + GTP -> CMP + GDP + H+ | cytosol | 2.7.1.213, 2.7.1.48 | k141_56_19 or k141_64_25 | -
NTD5pp: 5'-nucleotidase (dTMP) | DTMP + H2O -> Phosphate + Thymidine | periplasm | 3.1.3.35, 3.1.3.5, 3.1.3.89 | k141_99_225 | -
NTD6pp: 5'-nucleotidase (dAMP) | DAMP + H2O -> Deoxyadenosine + Phosphate | periplasm | 3.1.3.5, 3.1.3.89 | k141_99_225 | -
NTD7: 5'-nucleotidase (AMP) | AMP + H2O -> Adenosine + Phosphate | cytosol | 3.1.3.5 | k141_86_83 or k141_89_61 or k141_99_226 or k141_99_55 | -
ADA: Adenosine deaminase | Adenosine + H2O + H+ -> Inosine + Ammonium | cytosol | 3.5.4.4 | k141_99_125 | -
ADNK1: Adenosine kinase | Adenosine + ATP -> ADP + AMP + H+ | cytosol | 2.7.1.20, 2.7.1.74 | k141_100_79 or k141_56_42 | -
NTD8pp: 5'-nucleotidase (dGMP) | DGMP + H2O -> Deoxyguanosine + Phosphate | periplasm | 3.1.3.5, 3.1.3.89 | k141_99_225 | -
NTP3: Nucleoside-triphosphatase (GTP) | GTP + H2O -> GDP + H+ + Phosphate | cytosol | 3.6.1.15, 3.6.1.5, 3.6.5.1, 3.6.5.2, 3.6.5.3, 3.6.5.4, 3.6.5.5, 3.6.5.6 | k141_52_109 or k141_66_182 or k141_99_137 or k141_99_149 or k141_99_37 or (k141_23_50 and k141_47_51 and k141_52_109 and k141_52_87) | -
NTPP2: Nucleoside triphosphate pyrophosphorylase (gtp) | GTP + H2O -> GMP + H+ + Diphosphate | cytosol | 3.6.1.-, 3.6.1.8, 3.6.1.9 | k141_100_210 or k141_92_28 or (k141_51_210 and k141_51_211) | -
NTPP6: Nucleoside triphosphate pyrophosphorylase (atp) | ATP + H2O -> AMP + H+ + Diphosphate | cytosol | 3.6.1.8, 3.6.1.9 | k141_100_210 | -
NTPTP2: Nucleoside triphosphate tripolyhydrolase | GTP + H2O -> Guanosine + Inorganic triphosphate | cytosol | - | k141_66_130 | -
PYK2: Pyruvate kinase(2) | H+ + Phosphoenolpyruvate + UDP -> Pyruvate + UTP | cytosol | 2.7.1.40 | k141_87_3 | -
PYK3: Pyruvate kinase(3) | GDP + H+ + Phosphoenolpyruvate -> GTP + Pyruvate | cytosol | 2.7.1.40 | k141_87_3 | -
RNDR1: Ribonucleoside-diphosphate reductase (ADP) | ADP + Reduced thioredoxin -> DADP + H2O + Oxidized thioredoxin | cytosol | 1.17.4.1 | k141_51_210 or k141_85_389 or k141_99_120 or (k141_51_191 and k141_51_210) or (k141_51_210 and k141_51_211) or (k141_51_210 and k141_64_5) or (k141_51_210 and k141_99_120) | -
DADK: Deoxyadenylate kinase | ATP + DAMP <-> ADP + DADP | cytosol | 2.7.4.11, 2.7.4.13, 2.7.4.3 | k141_100_79 | -
NDPK8: Nucleoside-diphosphate kinase (ATP:dADP) | ATP + DADP <-> ADP + DATP | cytosol | 2.7.4.6 | k141_100_79 or k141_74_9 | -
DATPHs: DATP amine hydrolysis (spontaneous) | DATP + H2O + H+ -> DITP(4-) + Ammonium | cytosol | - | none (spontaneous) | -
NTPP10: Nucleoside triphosphate pyrophosphorylase (ditp) | DITP(4-) + H2O -> DIMP C10H12N4O7P + H+ + Diphosphate | cytosol | 3.6.1.-, 3.6.1.66 | k141_100_210 or k141_23_50 | -
NTD12: 5'-nucleotidase (dIMP) | DIMP C10H12N4O7P + H2O -> Deoxyinosine + Phosphate | cytosol | - | - | -
NTPP5: Nucleoside triphosphate pyrophosphorylase (datp) | DATP + H2O -> DAMP + H+ + Diphosphate | cytosol | 3.6.1.19, 3.6.1.9 | k141_100_210 | -
NTD6: 5'-nucleotidase (dAMP) | DAMP + H2O -> Deoxyadenosine + Phosphate | cytosol | 3.1.3.5, 3.1.3.89 | k141_86_83 or k141_99_225 or k141_99_55 | -
DADA: Deoxyadenosine deaminase | Deoxyadenosine + H2O + H+ -> Deoxyinosine + Ammonium | cytosol | 3.5.4.4 | k141_99_125 | -
RNDR1b: Ribonucleoside-diphosphate reductase (ADP) (glutaredoxin) | ADP + Glutaredoxin (reduced) -> DADP + Glutaredoxin (oxidized) + H2O | cytosol | - | k141_51_210 | -
RNDR2: Ribonucleoside-diphosphate reductase (GDP) | GDP + Reduced thioredoxin -> DGDP + H2O + Oxidized thioredoxin | cytosol | 1.17.4.1 | k141_51_210 or k141_85_389 or k141_99_120 or (k141_51_191 and k141_51_210) or (k141_51_210 and k141_51_211) or (k141_51_210 and k141_64_5) or (k141_51_210 and k141_99_120) | -
DGK1: Deoxyguanylate kinase (dGMP:ATP) | ATP + DGMP <-> ADP + DGDP | cytosol | 2.7.4.12, 2.7.4.13, 2.7.4.8 | k141_85_257 | -
NDPK5: Nucleoside-diphosphate kinase (ATP:dGDP) | ATP + DGDP <-> ADP + DGTP | cytosol | 2.7.4.6 | k141_100_79 or k141_74_9 | -
NTPP1: Nucleoside triphosphate pyrophosphorylase (dgtp) | DGTP + H2O -> DGMP + H+ + Diphosphate | cytosol | 3.6.1.-, 3.6.1.19, 3.6.1.9 | k141_100_210 or k141_92_28 | -
NTD8: 5'-nucleotidase (dGMP) | DGMP + H2O -> Deoxyguanosine + Phosphate | cytosol | 3.1.3.5, 3.1.3.89 | k141_86_83 or k141_89_61 or k141_99_55 | -
NTPTP1: Nucleoside triphosphate tripolyhydrolase | DGTP + H2O -> Deoxyguanosine + Inorganic triphosphate | cytosol | 3.1.5.1 | k141_66_130 | -
RNDR2b: Ribonucleoside-diphosphate reductase (GDP) (glutaredoxin) | GDP + Glutaredoxin (reduced) -> DGDP + Glutaredoxin (oxidized) + H2O | cytosol | - | k141_51_210 | -
RNDR4: Ribonucleoside-diphosphate reductase (UDP) | Reduced thioredoxin + UDP -> DUDP + H2O + Oxidized thioredoxin | cytosol | 1.17.4.1 | k141_51_210 or k141_85_389 or k141_99_120 or (k141_51_191 and k141_51_210) or (k141_51_210 and k141_51_211) or (k141_51_210 and k141_64_5) or (k141_51_210 and k141_99_120) | -
RNDR4b: Ribonucleoside-diphosphate reductase (UDP) (glutaredoxin) | Glutaredoxin (reduced) + UDP -> DUDP + Glutaredoxin (oxidized) + H2O | cytosol | - | k141_51_210 | -
RNTR1: Ribonucleoside triphosphate reductase  ATP | ATP + Reduced thioredoxin -> DATP + H2O + Oxidized thioredoxin | cytosol | 1.17.4.2 | k141_85_243 or k141_99_120 | -
RNTR1c: Ribonucleoside-triphosphate reductase (ATP) (flavodoxin) | ATP + Flavodoxin (reduced) - obsolete -> DATP + Flavodoxin (oxidized) - obsolete + H2O | cytosol | - | (k141_34_84 and k141_85_243) or (k141_51_187 and k141_85_243) or (k141_34_84 and k141_85_243 and k141_85_244) or (k141_51_187 and k141_85_243 and k141_85_244) | -
RNTR2: Ribonucleoside triphosphate reductase  GTP | GTP + Reduced thioredoxin -> DGTP + H2O + Oxidized thioredoxin | cytosol | 1.17.4.2 | k141_85_243 or k141_99_120 | -
RNTR2c: Ribonucleoside-triphosphate reductase (GTP) (flavodoxin) | Flavodoxin (reduced) - obsolete + GTP -> DGTP + Flavodoxin (oxidized) - obsolete + H2O | cytosol | - | (k141_34_84 and k141_85_243) or (k141_51_187 and k141_85_243) or (k141_34_84 and k141_85_243 and k141_85_244) or (k141_51_187 and k141_85_243 and k141_85_244) | -

Genes: k141_86_83, k141_99_125, k141_100_79, k141_56_42, k141_92_28, k141_100_80, k141_46_4, k141_59_82, k141_99_269, k141_40_116, k141_51_130, k141_85_356, k141_56_19, k141_64_25, k141_100_247, k141_85_294, k141_100_287, k141_85_257, k141_100_24, k141_51_180, k141_84_10, k141_95_204, k141_99_206, k141_100_245, k141_99_162, k141_100_21, k141_85_4, k141_100_210, k141_66_129, k141_99_60, k141_51_139, k141_46_60, k141_52_147, k141_74_9, k141_85_258, k141_89_61, k141_99_226, k141_99_55, k141_99_225, k141_99_137, k141_52_109, k141_66_182, k141_99_149, k141_99_37, k141_23_50, k141_47_51, k141_52_87, k141_51_210, k141_51_211, k141_64_121, k141_66_130, k141_9_77, k141_87_3, k141_85_389, k141_99_120, k141_51_191, k141_64_5, k141_85_243, k141_34_84, k141_51_187, k141_85_244, k141_85_282, k141_99_134, k141_87_32